choline biosynthesis I in Nostoc punctiforme
Subsystem of Nostoc-punctiforme (paromita98/RECONSTRUCTION-OF-GENOME-SCALE-METABOLIC-MODEL), a genome-scale metabolic model of Nostoc punctiforme. It holds 3 reactions and 1 gene.

reaction | equation | compartment | EC | gene rule | PMID
S-Adenosyl-L-methionine:ethanolamine-phosphate N-methyltransferase | S-Adenosyl-L-methionine + Phosphoethanolamine <=> H+ + S-Adenosyl-homocysteine + N-Methylethanolamine phosphate | cytosol | 2.1.1.103 | NC_010628_1_5237567_5236542 | -
S-Adenosyl-L-methionine:phosphodimethylethanolamine N-methyltransferase | H+ + S-Adenosyl-homocysteine + Phosphocholine => S-Adenosyl-L-methionine + Phosphodimethylethanolamine | cytosol | 2.1.1.103 | NC_010628_1_5237567_5236542 | -
S-Adenosyl-L-methionine:methylethanolamine phosphate N-methyltransferase | S-Adenosyl-L-methionine + N-Methylethanolamine phosphate => H+ + S-Adenosyl-homocysteine + Phosphodimethylethanolamine | cytosol | 2.1.1.103 | NC_010628_1_5237567_5236542 | -